Glycerophospholipid metabolism - Lysinibacillus sp. CD3-6
KEGG pathway lyc00564
Organism: Lysinibacillus sp. CD3-6 (Prokaryotes > Bacteria > Bacilli > Lysinibacillus)
Derived from the reference map by orthology, which does not show that the pathway is active here.
Class: Metabolism > Lipid metabolism

## Phosphatidylethanolamine (PE) biosynthesis, PA => PS => PE (module M00093, complete in this genome)
Step 1: Phosphatidate => CDP-diacylglycerol. CTP + Phosphatidate <=> Diphosphate + CDP-diacylglycerol (R01799, EC 2.7.7.41). Catalysed by phosphatidate cytidylyltransferase: FH508_0005650.
Step 2: CDP-diacylglycerol => Phosphatidylserine. CDP-diacylglycerol + L-Serine <=> CMP + Phosphatidylserine (R01800, EC 2.7.8.8). Catalysed by CDP-diacylglycerol---serine O-phosphatidyltransferase: pssA (FH508_0016390).
Step 3: Phosphatidylserine => Phosphatidylethanolamine. Phosphatidylserine <=> Phosphatidylethanolamine + CO2 (R02055, EC 4.1.1.65). Catalysed by phosphatidylserine decarboxylase: FH508_0016385.

## Further reactions
1,2-Diacyl-sn-glycerol => Phosphatidate. ATP + 1,2-Diacyl-sn-glycerol <=> ADP + Phosphatidate (R02240, EC 2.7.1.107). Catalysed by diacylglycerol kinase (ATP): FH508_0021090.
sn-Glycero-3-phosphocholine => sn-Glycerol 3-phosphate + Choline. sn-Glycero-3-phosphocholine + H2O <=> Choline + sn-Glycerol 3-phosphate (R01030, EC 3.1.4.46). Catalysed by glycerophosphoryl diester phosphodiesterase: FH508_0001920, FH508_0004805, FH508_0010400, FH508_0014735.
sn-Glycerol 3-phosphate <=> Glycerone phosphate. sn-Glycerol 3-phosphate + NAD+ <=> Glycerone phosphate + NADH + H+ (R00842, EC 1.1.1.94). Catalysed by glycerol-3-phosphate dehydrogenase (NAD(P)+): FH508_0007830.
1-Acyl-sn-glycerol 3-phosphate => Phosphatidate. Phosphatidate + CoA <=> 1-Acyl-sn-glycerol 3-phosphate + Acyl-CoA (R02241, EC 2.3.1.51). Catalysed by 1-acyl-sn-glycerol-3-phosphate acyltransferase: FH508_0022170.
sn-Glycerol 1-phosphate => Heptaprenylglyceryl phosphate. sn-Glycerol 1-phosphate + all-trans-Heptaprenyl diphosphate <=> Heptaprenylglyceryl phosphate + Diphosphate (R12699, EC 2.5.1.-). Catalysed by heptaprenylglyceryl phosphate synthase: FH508_0021135.
Heptaprenylglycerol => Diacetylheptaprenylglycerol. Heptaprenylglycerol + 2 Acetyl-CoA <=> Diacetylheptaprenylglycerol + 2 CoA (R12701, EC 2.3.1.-). Catalysed by heptaprenylglycerol acetyltransferase: FH508_0020000.
sn-Glycerol 3-phosphate <=> Glycerone phosphate. sn-Glycerol 3-phosphate + NADP+ <=> Glycerone phosphate + NADPH + H+ (R00844, EC 1.1.1.94). Catalysed by glycerol-3-phosphate dehydrogenase (NAD(P)+): FH508_0007830.
sn-Glycerol 3-phosphate <=> Glycerone phosphate. sn-Glycerol 3-phosphate + FAD <=> Glycerone phosphate + FADH2 (R00848, EC 1.1.5.3). Catalysed by glycerol-3-phosphate dehydrogenase: FH508_0006020.
sn-Glycerol 3-phosphate => 1-Acyl-sn-glycerol 3-phosphate. Acyl phosphate + sn-Glycerol 3-phosphate <=> 1-Acyl-sn-glycerol 3-phosphate + Orthophosphate (R12241, EC 2.3.1.275). Catalysed by acyl phosphate:glycerol-3-phosphate acyltransferase: FH508_0001755, plsY (FH508_0011390).
Ethanolamine <=> Acetaldehyde. Ethanolamine <=> Acetaldehyde + Ammonia (R00749, EC 4.3.1.7). Catalysed by ethanolamine ammonia-lyase large subunit: FH508_0008855; ethanolamine ammonia-lyase small subunit: eutC (FH508_0008860); ethanolamine utilization protein EutA: FH508_0008850.
sn-Glycero-3-phosphoethanolamine => Ethanolamine + sn-Glycerol 3-phosphate. sn-Glycero-3-phosphoethanolamine + H2O <=> Ethanolamine + sn-Glycerol 3-phosphate (R01470, EC 3.1.4.46). Catalysed by glycerophosphoryl diester phosphodiesterase: FH508_0001920, FH508_0004805, FH508_0010400, FH508_0014735.
CDP-diacylglycerol => Phosphatidylglycerophosphate. CDP-diacylglycerol + sn-Glycerol 3-phosphate <=> CMP + Phosphatidylglycerophosphate (R01801, EC 2.7.8.5). Catalysed by CDP-diacylglycerol---glycerol-3-phosphate 3-phosphatidyltransferase: pgsA (FH508_0005865).
Phosphatidylglycerol => Cardiolipin. 2 Phosphatidylglycerol <=> Cardiolipin + Glycerol (R07390, EC 2.7.8.-). Catalysed by cardiolipin synthase A/B: cls (FH508_0021770).

## Other genes on the map
FH508_0018520: alpha/beta hydrolase [K01048; EC 3.1.1.5]

## Modules complete in this genome
Phosphatidylethanolamine (PE) biosynthesis, PA => PS => PE (M00093)
